AGORA2 Moraxella catarrhalis CO72: Peptide metabolism
Organism: Moraxella catarrhalis CO72
18 reactions and 4 genes.
Reactions are grouped by the subsystem they have in other AGORA2 strains.

- L-alanyl-L-aspartate + H2O <=> L-alanine + L-aspartate in the cytoplasm. Hydrolysis of L-alanyl-L-aspartate (EC 3.4.11.23), encoded by E9W_RS07045 or E9W_RS07475 or E9W_RS08710 or E9W_RS05855. MetaNetX MNXR63966.
- L-alanyl-L-glutamine + H2O <=> L-alanine + L-glutamine in the cytoplasm. Hydrolysis of L-alanyl-L-glutamine (EC 3.4.11.23), encoded by E9W_RS07045 or E9W_RS07475 or E9W_RS08710 or E9W_RS05855. MetaNetX MNXR63967.
- L-alanyl-L-glutamate + H2O <=> L-alanine + L-glutamate in the cytoplasm. Hydrolysis of L-alanyl-L-glutamate (EC 3.4.11.23), encoded by E9W_RS07045 or E9W_RS07475 or E9W_RS08710 or E9W_RS05855. MetaNetX MNXR46338.
- L-alanylglycine + H2O <=> L-alanine + Glycine in the cytoplasm. Hydrolysis of L-alanylglycine (EC 3.4.11.23), encoded by E9W_RS07045 or E9W_RS07475 or E9W_RS08710 or E9W_RS05855. MetaNetX MNXR63968.
- L-alanyl-L-histidine + H2O <=> L-alanine + L-histidine in the cytoplasm. Hydrolysis of L-alanyl-L-histidine (EC 3.4.11.23), encoded by E9W_RS07045 or E9W_RS07475 or E9W_RS08710 or E9W_RS05855. MetaNetX MNXR63969.
- L-alanyl-L-leucine + H2O <=> L-alanine + L-leucine in the cytoplasm. Hydrolysis of L-alanyl-L-leucine (EC 3.4.11.23), encoded by E9W_RS07045 or E9W_RS07475 or E9W_RS08710 or E9W_RS05855. MetaNetX MNXR14387.
- L-alanyl-L-threonine + H2O <=> L-alanine + L-threonine in the cytoplasm. Hydrolysis of L-alanyl-L-threonine (EC 3.4.11.23), encoded by E9W_RS07045 or E9W_RS07475 or E9W_RS08710 or E9W_RS05855. MetaNetX MNXR80879.
- H2O + L-methionyl-L-alanine <=> L-alanine + L-methionine in the cytoplasm. Hydrolysis of L-methionyl-L-alanine (EC 3.4.11.23), encoded by E9W_RS07045 or E9W_RS07475 or E9W_RS08710 or E9W_RS05855. MetaNetX MNXR80876.
- Glycyl-L-methionine + H2O <=> Glycine + L-methionine in the cytoplasm. Hydrolysis of Glycyl-L-methionine (EC 3.4.11.23), encoded by E9W_RS07045 or E9W_RS07475 or E9W_RS08710 or E9W_RS05855. MetaNetX MNXR63965.
- Glycyl-L-asparagine + H2O <=> L-asparagine + Glycine in the cytoplasm. Hydrolysis of Glycyl-L-asparagine (EC 3.4.11.23), encoded by E9W_RS07045 or E9W_RS07475 or E9W_RS08710 or E9W_RS05855. MetaNetX MNXR63971.
- Glycyl-L-aspartate + H2O <=> L-aspartate + Glycine in the cytoplasm. Hydrolysis of Glycyl-L-aspartate (EC 3.4.11.23), encoded by E9W_RS07045 or E9W_RS07475 or E9W_RS08710 or E9W_RS05855. MetaNetX MNXR63975.
- Glycyl-L-glutamine + H2O <=> L-glutamine + Glycine in the cytoplasm. Hydrolysis of Glycyl-L-glutamine (EC 3.4.11.23), encoded by E9W_RS07045 or E9W_RS07475 or E9W_RS08710 or E9W_RS05855. MetaNetX MNXR63972.
- Glycyl-L-glutamate + H2O <=> L-glutamate + Glycine in the cytoplasm. Hydrolysis of Glycyl-L-glutamate (EC 3.4.11.23), encoded by E9W_RS07045 or E9W_RS07475 or E9W_RS08710 or E9W_RS05855. MetaNetX MNXR63973.
- Glycylleucine + H2O <=> Glycine + L-leucine in the cytoplasm. Hydrolysis of Glycylleucine (EC 3.4.11.2), encoded by E9W_RS07045 or E9W_RS07475 or E9W_RS08710 or E9W_RS05855. MetaNetX MNXR100349.
- Glycylphenylalanine + H2O <=> Glycine + L-phenylalanine in the cytoplasm. Hydrolysis of Glycylphenylalanine (EC 3.4.11.2), encoded by E9W_RS07045 or E9W_RS07475 or E9W_RS08710 or E9W_RS05855. MetaNetX MNXR100357.
- Glycylproline + H2O <=> Glycine + L-proline in the cytoplasm. Hydrolysis of Prolylglycine (EC 3.4.13.18), encoded by E9W_RS07045 or E9W_RS07475 or E9W_RS08710 or E9W_RS05855. MetaNetX MNXR100360.
- Glycyl-L-tyrosine + H2O <=> Glycine + L-tyrosine in the cytoplasm. Hydrolysis of Glycyl-L-tyrosine (EC 3.4.11.23), encoded by E9W_RS07045 or E9W_RS07475 or E9W_RS08710 or E9W_RS05855. MetaNetX MNXR29607.
- Gly-Cys + H2O => L-cysteine + Glycine in the cytoplasm. Gly-Cys aminopeptidase, encoded by E9W_RS07045 or E9W_RS07475 or E9W_RS08710 or E9W_RS05855. MetaNetX MNXR29604.